Cardiolipin Biosynthesis CL(18:3(6Z,9Z,12Z)/20:0/20:4(5Z,8Z,11Z,14Z)/20:4(5Z,8Z,11Z,14Z)) (SMP0086467, PW087486)

Organism: Caenorhabditis elegans
Category: Metabolite Pathway / Metabolic

Description
Cardiolipin (CL) is an important component of the inner mitochondrial membrane where it constitutes about 20% of the total lipid composition. It is essential for the optimal function of numerous enzymes that are involved in mitochondrial energy metabolism (Wikipedia). Cardiolipin biosynthesis occurs mainly in the mitochondria, but there also exists an alternative synthesis route for CDP-diacylglycerol that takes place in the endoplasmic reticulum. This second route may supplement this pathway. All membrane-localized enzymes are coloured dark green in the image. First, dihydroxyacetone phosphate (or glycerone phosphate) from glycolysis is used by the cytosolic enzyme glycerol-3-phosphate dehydrogenase [NAD(+)] to synthesize sn-glycerol 3-phosphate. Second, the mitochondrial outer membrane enzyme glycerol-3-phosphate acyltransferase esterifies an acyl-group to the sn-1 position of sn-glycerol 3-phosphate to form 1-acyl-sn-glycerol 3-phosphate (lysophosphatidic acid or LPA). Third, the enzyme 1-acyl-sn-glycerol-3-phosphate acyltransferase converts LPA into phosphatidic acid (PA or 1,2-diacyl-sn-glycerol 3-phosphate) by esterifying an acyl-group to the sn-2 position of the glycerol backbone. PA is then transferred to the inner mitochondrial membrane to continue cardiolipin synthesis. Fourth, magnesium-dependent phosphatidate cytidylyltransferase catalyzes the conversion of PA into CDP-diacylglycerol. Fifth, CDP-diacylglycerol--glycerol-3-phosphate 3-phosphatidyltransferase synthesizes phosphatidylglycerophosphate (PGP). Sixth, phosphatidylglycerophosphatase and protein-tyrosine phosphatase dephosphorylates PGP to form phosphatidylglycerol (PG). Last, cardiolipin synthase catalyzes the synthesis of cardiolipin by transferring a phosphatidyl group from a second CDP-diacylglycerol to PG.

Reactions and transport
1. NADH + Dihydroxyacetone phosphate + Hydrogen Ion => NAD + Glycerol 3-phosphate; catalyst: Glycerol-3-phosphate dehydrogenase [NAD(+)], cytoplasmic (gpdh-2)
2. gamma-Linolenoyl-CoA + Glycerol 3-phosphate => Coenzyme A + LPA(18:3(6Z,9Z,12Z)/0:0); catalyst: Probable glycerol-3-phosphate acyltransferase, mitochondrial (acl-6)
3. Eicosanoyl-CoA + LPA(18:3(6Z,9Z,12Z)/0:0) => Coenzyme A + PA(18:3(6Z,9Z,12Z)/20:0); catalyst: Putative 1-acyl-sn-glycerol-3-phosphate acyltransferase acl-1 (acl-1)
4. Transport: PA(18:3(6Z,9Z,12Z)/20:0) [Mitochondrial Outer Membrane] => PA(18:3(6Z,9Z,12Z)/20:0) [Mitochondrial Inner Membrane]
5. Cytidine triphosphate + PA(18:3(6Z,9Z,12Z)/20:0) => CDP-DG(18:3(6Z,9Z,12Z)/20:0) + Pyrophosphate; catalyst: Phosphatidate cytidylyltransferase (cdgs-1); EC 2.7.7.41
6. CDP-DG(18:3(6Z,9Z,12Z)/20:0) + Glycerol 3-phosphate => Cytidine monophosphate + PGP(18:3(6Z,9Z,12Z)/20:0); catalyst: CDP-diacylglycerol--glycerol-3-phosphate 3-phosphatidyltransferase (pgs-1); EC 2.7.8.5
7. Water + PGP(18:3(6Z,9Z,12Z)/20:0) => Phosphate + PG(18:3(6Z,9Z,12Z)/20:0); catalyst: Uncharacterized protein (F13D11.3)
8. CDP-DG(20:4(5Z,8Z,11Z,14Z)/20:4(5Z,8Z,11Z,14Z)) + PG(18:3(6Z,9Z,12Z)/20:0) => Cytidine monophosphate + CL(18:3(6Z,9Z,12Z)/20:0/20:4(5Z,8Z,11Z,14Z)/20:4(5Z,8Z,11Z,14Z)); catalyst: Probable cardiolipin synthase (CMP-forming) (crls-1)

Linked pathways
Glycolysis via Dihydroxyacetone phosphate

Proteins
Probable glycerol-3-phosphate dehydrogenase 2 (gpdh-2, P34517); Probable cardiolipin synthase (CMP-forming) (crls-1, O01916); Uncharacterized protein (F13D11.3, Q19388); CDP-diacylglycerol--glycerol-3-phosphate 3-phosphatidyltransferase (pgs-1, Q9BL79); Phosphatidate cytidylyltransferase (cdgs-1, P53439); Putative 1-acyl-sn-glycerol-3-phosphate acyltransferase acl-1 (acl-1, Q93841); Probable glycerol-3-phosphate acyltransferase, mitochondrial (acl-6, Q22949)

Metabolites
CDP-DG(18:3(6Z,9Z,12Z)/20:0); CDP-DG(20:4(5Z,8Z,11Z,14Z)/20:4(5Z,8Z,11Z,14Z)); CL(18:3(6Z,9Z,12Z)/20:0/20:4(5Z,8Z,11Z,14Z)/20:4(5Z,8Z,11Z,14Z)); Coenzyme A; Cytidine monophosphate; Cytidine triphosphate; Dihydroxyacetone phosphate; Eicosanoyl-CoA; Glycerol 3-phosphate; Hydrogen Ion; LPA(18:3(6Z,9Z,12Z)/0:0); NAD; NADH; PA(18:3(6Z,9Z,12Z)/20:0); PG(18:3(6Z,9Z,12Z)/20:0); PGP(18:3(6Z,9Z,12Z)/20:0); Phosphate; Pyrophosphate; Water; gamma-Linolenoyl-CoA

References
PMID 22409430, PMID 28978773, PMID 26121959, PMID 7906398, PMID 9851916, PMID 24449268